Tyrosine metabolism - Agrococcus sp. Marseille-Q4369
KEGG pathway agro00350
Organism: Agrococcus sp. Marseille-Q4369 (Prokaryotes > Bacteria > Actinomycetota > Agrococcus)
Derived from the reference map by orthology, which does not show that the pathway is active here.
Class: Metabolism > Amino acid metabolism

[Reactions]
L-Tyrosine <=> 3-(4-Hydroxyphenyl)pyruvate. L-Tyrosine + 2-Oxoglutarate <=> 3-(4-Hydroxyphenyl)pyruvate + L-Glutamate (R00734, EC 2.6.1.1, 2.6.1.9). Catalysed by aspartate aminotransferase: JSQ78_11575; histidinol-phosphate aminotransferase: JSQ78_04390, JSQ78_08790.
2-Hydroxy-5-carboxymethylmuconate semialdehyde <=> 5-Carboxymethyl-2-hydroxymuconate. 2-Hydroxy-5-carboxymethylmuconate semialdehyde + NAD+ + H2O <=> 5-Carboxymethyl-2-hydroxymuconate + NADH + H+ (R04418, EC 1.2.1.60). Catalysed by 5-carboxymethyl-2-hydroxymuconic-semialdehyde dehydrogenase: hpaE (JSQ78_13085).
2-Hydroxyhepta-2,4-dienedioate => 2,4-Dihydroxyhept-2-enedioate. 2-Hydroxyhepta-2,4-dienedioate + H2O <=> 2,4-Dihydroxyhept-2-enedioate (R06897, EC 4.2.1.-). Catalysed by 2-oxo-hept-3-ene-1,7-dioate hydratase: JSQ78_13075.
2,4-Dihydroxyhept-2-enedioate => Succinate semialdehyde. Succinate semialdehyde + Pyruvate <=> 2,4-Dihydroxyhept-2-enedioate (R01647, EC 4.1.2.52). Catalysed by 4-hydroxy-2-oxoheptanedioate aldolase: JSQ78_13070.
Succinate semialdehyde => Succinate. Succinate semialdehyde + NAD+ + H2O <=> Succinate + NADH + H+ (R00713, EC 1.2.1.16). Catalysed by succinate-semialdehyde dehydrogenase / glutarate-semialdehyde dehydrogenase: JSQ78_00620, JSQ78_10460, JSQ78_11955.
Succinate semialdehyde => Succinate. Succinate semialdehyde + NADP+ + H2O <=> Succinate + NADPH + H+ (R00714, EC 1.2.1.16, 1.2.1.79). Catalysed by succinate-semialdehyde dehydrogenase / glutarate-semialdehyde dehydrogenase: JSQ78_00620, JSQ78_10460, JSQ78_11955.
2-Oxohept-3-enedioate => 2,4-Dihydroxyhept-2-enedioate. 2-Oxohept-3-enedioate + H2O <=> 2,4-Dihydroxyhept-2-enedioate (R04132, EC 4.2.1.-). Catalysed by 2-oxo-hept-3-ene-1,7-dioate hydratase: JSQ78_13075.
3,4-Dihydroxyphenylethyleneglycol <=> 3,4-Dihydroxymandelaldehyde. 3,4-Dihydroxyphenylethyleneglycol + NAD+ <=> 3,4-Dihydroxymandelaldehyde + NADH + H+ (R04880, EC 1.1.1.1). Catalysed by alcohol dehydrogenase, propanol-preferring: JSQ78_03190.
